Pathway: Biosynthesis of secondary metabolites - Panthera tigris altaica (Amur tiger) (part 3 of 3)
KEGG pathway ptg01110
Organism: Panthera tigris altaica (Amur tiger) (Eukaryotes > Animals > Mammals > Carnivora)
Projected from a reference pathway through KEGG orthologs, so not all of it need apply to this organism.

[Further reactions]
N6-(L-1,3-Dicarboxypropyl)-L-lysine <=> L-Lysine. N6-(L-1,3-Dicarboxypropyl)-L-lysine + NADP+ + H2O <=> L-Lysine + 2-Oxoglutarate + NADPH + H+ (R00716, EC 1.5.1.8). Catalysed by alpha-aminoadipic semialdehyde synthase: AASS.
L-2-Aminoadipate <=> L-2-Aminoadipate 6-semialdehyde. L-2-Aminoadipate 6-semialdehyde + NAD+ + H2O <=> L-2-Aminoadipate + NADH + H+ (R03102, EC 1.2.1.31). Catalysed by aldehyde dehydrogenase family 7 member A1: ALDH7A1.
L-2-Aminoadipate <=> L-2-Aminoadipate 6-semialdehyde. L-2-Aminoadipate 6-semialdehyde + NADP+ + H2O <=> L-2-Aminoadipate + NADPH + H+ (R03103, EC 1.2.1.31). Catalysed by aldehyde dehydrogenase family 7 member A1: ALDH7A1.
Cephalosporin C <=> (7R)-7-(5-Carboxy-5-oxopentanoyl)aminocephalosporinate. Cephalosporin C + H2O + Oxygen <=> (7R)-7-(5-Carboxy-5-oxopentanoyl)aminocephalosporinate + Ammonia + Hydrogen peroxide (R07400, EC 1.4.3.3). Catalysed by D-amino-acid oxidase: DAO (102965053).
S-Adenosyl-L-methionine <=> S-Adenosylmethioninamine. S-Adenosyl-L-methionine + H+ <=> S-Adenosylmethioninamine + CO2 (R00178, EC 4.1.1.50). Catalysed by S-adenosylmethionine decarboxylase: 102952215, AMD1 (102958719).
L-Arginine <=> Urea + L-Ornithine. L-Arginine + H2O <=> L-Ornithine + Urea (R00551, EC 3.5.3.1). Catalysed by arginase: ARG1 (102951843), ARG2 (102959452).
L-Arginine <=> L-Citrulline. 2 L-Arginine + 4 Oxygen + 3 NADPH + 3 H+ <=> 2 Nitric oxide + 2 L-Citrulline + 3 NADP+ + 4 H2O (R00557, EC 1.14.13.39). Catalysed by nitric-oxide synthase, brain: NOS1 (102962715); nitric-oxide synthase, inducible: NOS2 (102950049); nitric-oxide synthase, endothelial: NOS3 (102967516).
L-Arginine <=> Agmatine. L-Arginine <=> Agmatine + CO2 (R00566, EC 4.1.1.19). Catalysed by arginine decarboxylase: AZIN2 (102948943).
Propanoyl-CoA <=> (S)-Methylmalonyl-CoA. ATP + Propanoyl-CoA + HCO3- <=> ADP + Orthophosphate + (S)-Methylmalonyl-CoA (R01859, EC 6.4.1.3). Catalysed by propionyl-CoA carboxylase alpha subunit: PCCA (102970287); propionyl-CoA carboxylase beta subunit: PCCB (102965518).
Isocitrate <=> 2-Oxoglutarate. Isocitrate + NAD+ <=> 2-Oxoglutarate + CO2 + NADH + H+ (R00709, EC 1.1.1.41). Catalysed by isocitrate dehydrogenase (NAD+): IDH3G (102954160), IDH3B (102955736), IDH3A (102968859).
Isocitrate <=> Oxalosuccinate. Isocitrate + NADP+ <=> Oxalosuccinate + NADPH + H+ (R01899, EC 1.1.1.42). Catalysed by isocitrate dehydrogenase: IDH2 (102962124), IDH1 (102967152).
Oxalosuccinate <=> 2-Oxoglutarate. Oxalosuccinate <=> 2-Oxoglutarate + CO2 (R00268, EC 1.1.1.42). Catalysed by isocitrate dehydrogenase: IDH2, IDH1.
(S)-Malate <=> Fumarate. (S)-Malate <=> Fumarate + H2O (R01082, EC 4.2.1.2). Catalysed by fumarate hydratase, class II: FH (102956633).
D-Glucose 1-phosphate <=> alpha-D-Glucose 6-phosphate (R00959, EC 5.4.2.2). Catalysed by phosphoglucomutase: PGM1 (102961330); phosphoglucomutase / phosphopentomutase: PGM2 (102948905).
alpha-D-Glucose 6-phosphate <=> beta-D-Glucose 6-phosphate (R02739, EC 5.3.1.9). Catalysed by glucose-6-phosphate isomerase: GPI (102948515).
beta-D-Glucose 6-phosphate <=> D-Glucono-1,5-lactone 6-phosphate. beta-D-Glucose 6-phosphate + NADP+ <=> D-Glucono-1,5-lactone 6-phosphate + NADPH + H+ (R02736, EC 1.1.1.363, 1.1.1.49). Catalysed by glucose-6-phosphate 1-dehydrogenase: G6PD (102967382); hexose-6-phosphate dehydrogenase: H6PD (102961280).
D-Glucono-1,5-lactone 6-phosphate <=> 6-Phospho-D-gluconate. D-Glucono-1,5-lactone 6-phosphate + H2O <=> 6-Phospho-D-gluconate (R02035, EC 3.1.1.31). Catalysed by hexose-6-phosphate dehydrogenase: H6PD.
6-Phospho-D-gluconate <=> D-Ribulose 5-phosphate. 6-Phospho-D-gluconate + NADP+ <=> D-Ribulose 5-phosphate + CO2 + NADPH + H+ (R01528, EC 1.1.1.44). Catalysed by 6-phosphogluconate dehydrogenase: PGD (102953665).
6-Phospho-D-gluconate <=> D-Ribulose 5-phosphate. 6-Phospho-D-gluconate + NAD+ <=> D-Ribulose 5-phosphate + CO2 + NADH + H+ (R10221, EC 1.1.1.343). Catalysed by 6-phosphogluconate dehydrogenase: PGD.
beta-D-Glucose 6-phosphate <=> D-Glucono-1,5-lactone 6-phosphate. beta-D-Glucose 6-phosphate + NAD+ <=> D-Glucono-1,5-lactone 6-phosphate + NADH + H+ (R10907, EC 1.1.1.363). Catalysed by glucose-6-phosphate 1-dehydrogenase: G6PD.
alpha-D-Glucose 6-phosphate <=> beta-D-Fructose 6-phosphate (R02740, EC 5.3.1.9). Catalysed by glucose-6-phosphate isomerase: GPI.
alpha-D-Glucose 6-phosphate <=> D-Fructose 6-phosphate (R13199, EC 5.3.1.9). Catalysed by glucose-6-phosphate isomerase: GPI.
D-Glucose 1-phosphate <=> D-Glucose 6-phosphate (R08639, EC 5.4.2.2). Catalysed by phosphoglucomutase: PGM1.
D-Glucose 6-phosphate <=> D-Glucose. ATP + D-Glucose <=> ADP + D-Glucose 6-phosphate (R00299, EC 2.7.1.1, 2.7.1.2). Catalysed by hexokinase: HK3 (102952730), HK1 (102955671), HKDC1 (102956632), HK2 (102962533); glucokinase: GCK (102965436).
D-Glucono-1,5-lactone <=> D-Gluconic acid. D-Glucono-1,5-lactone + H2O <=> D-Gluconic acid (R01519, EC 3.1.1.17). Catalysed by gluconolactonase: RGN (102953980).
D-Gluconic acid <=> 6-Phospho-D-gluconate. ATP + D-Gluconic acid <=> ADP + 6-Phospho-D-gluconate (R01737, EC 2.7.1.12). Catalysed by gluconokinase: IDNK (102952270).
D-Glucose 6-phosphate <=> D-Glucose. D-Glucose 6-phosphate + H2O <=> D-Glucose + Orthophosphate (R00303, EC 3.1.3.9). Catalysed by glucose-6-phosphatase: G6PC (102963963), G6PC2 (102971546), G6PC3 (102972701).
D-Glucose 6-phosphate <=> D-Fructose 6-phosphate (R00771, EC 5.3.1.9). Catalysed by glucose-6-phosphate isomerase: GPI.
D-Glucose 6-phosphate <=> 1D-myo-Inositol 3-phosphate (R07324, EC 5.5.1.4). Catalysed by myo-inositol-1-phosphate synthase: ISYNA1 (102969775).
1D-myo-Inositol 3-phosphate <=> myo-Inositol. 1D-myo-Inositol 3-phosphate + H2O <=> myo-Inositol + Orthophosphate (R01187, EC 3.1.3.25). Catalysed by myo-inositol-1(or 4)-monophosphatase: IMPA1 (102954773), IMPA2 (102955039).
Starch <=> D-Glucose 1-phosphate. Starch + Orthophosphate <=> Amylose + D-Glucose 1-phosphate (R02111, EC 2.4.1.1). Catalysed by glycogen phosphorylase: PYGM (102951897), PYGL (102951934), PYGB (102967102); glycogen debranching enzyme: AGL (102963048).
Starch <=> Maltose + Dextrin. Starch <=> Dextrin + Maltose (R02112, EC 3.2.1.1). Catalysed by alpha-amylase: AMY2B (102953163).
Maltodextrin <=> Maltose. Maltodextrin + H2O <=> Maltose (R11262, EC 3.2.1.1). Catalysed by alpha-amylase: AMY2B.
alpha,alpha-Trehalose <=> D-Glucose. alpha,alpha-Trehalose + H2O <=> 2 D-Glucose (R00010, EC 3.2.1.28). Catalysed by alpha,alpha-trehalase: TREH (102956081).
Succinate <=> Succinyl-CoA. GTP + Succinate + CoA <=> GDP + Orthophosphate + Succinyl-CoA (R00432, EC 6.2.1.4). Catalysed by succinyl-CoA synthetase alpha subunit: SUCLG1 (102951774); succinyl-CoA synthetase beta subunit: SUCLG2 (102962704), SUCLA2 (102964246).
Succinate <=> Succinyl-CoA. ITP + Succinate + CoA <=> IDP + Orthophosphate + Succinyl-CoA (R00727, EC 6.2.1.4). Catalysed by succinyl-CoA synthetase alpha subunit: SUCLG1; succinyl-CoA synthetase beta subunit: SUCLG2, SUCLA2.
Succinate <=> Fumarate. Quinone + Succinate <=> Hydroquinone + Fumarate (R02164, EC 1.3.5.1). Catalysed by succinate dehydrogenase (ubiquinone) flavoprotein subunit: SDHA (102949810); succinate dehydrogenase (ubiquinone) iron-sulfur subunit: SDHB (102961107); succinate dehydrogenase (ubiquinone) cytochrome b560 subunit: SDHC (102958685); succinate dehydrogenase (ubiquinone) membrane anchor subunit: SDHD (102952867).
L-Threonine <=> Glycine. L-Threonine <=> Glycine + Acetaldehyde (R00751, EC 4.1.2.48). Catalysed by threonine aldolase: 102951123.
L-Threonine <=> 2-Oxobutanoate. L-Threonine <=> 2-Oxobutanoate + Ammonia (R00996, EC 4.3.1.19). Catalysed by L-serine/L-threonine ammonia-lyase: SDS, SDSL.
Fe-coproporphyrin III <=> Coproporphyrin III. Fe-coproporphyrin III + 2 H+ <=> Coproporphyrin III + Fe2+ (R11329, EC 4.99.1.9). Catalysed by protoporphyrin/coproporphyrin ferrochelatase: FECH.
Aminofructose 6-phosphate <=> Iminoerythrose 4-phosphate. Aminofructose 6-phosphate + D-Ribose 5-phosphate <=> Iminoerythrose 4-phosphate + Sedoheptulose 7-phosphate (R06590, EC 2.2.1.1). Catalysed by transketolase: TKTL2, TKT, TKTL1.
Cadaverine <=> 5-Aminopentanal. Cadaverine + H2O + Oxygen <=> 5-Aminopentanal + Ammonia + Hydrogen peroxide (R06740, EC 1.4.3.21). Catalysed by primary-amine oxidase: 102950796, 102951108, AOC2.
AMP <=> ADP. ADP + H2O <=> AMP + Orthophosphate (R00122, EC 3.6.1.5). Catalysed by apyrase: ENTPD8, ENTPD1, ENTPD3.
AMP <=> ADP. ATP + AMP <=> 2 ADP (R00127, EC 2.7.4.3). Catalysed by adenylate kinase: AK2 (102948477), AK4 (102953814), AK5 (102959477), AK8 (102964600), AK1 (102965844), 102970088, AK7 (102971365); adenylate kinase: AK6 (102950161); adenylate/nucleoside-diphosphate kinase: AK9.
AMP <=> IMP. AMP + H2O <=> IMP + Ammonia (R00181, EC 3.5.4.6). Catalysed by AMP deaminase: AMPD2 (102949961), AMPD1 (102953479), AMPD3 (102957680).
IMP <=> 1-(5'-Phosphoribosyl)-5-formamido-4-imidazolecarboxamide. IMP + H2O <=> 1-(5'-Phosphoribosyl)-5-formamido-4-imidazolecarboxamide (R01127, EC 3.5.4.10). Catalysed by phosphoribosylaminoimidazolecarboxamide formyltransferase / IMP cyclohydrolase: ATIC (102969961).
IMP <=> Xanthosine 5'-phosphate. IMP + NAD+ + H2O <=> Xanthosine 5'-phosphate + NADH + H+ (R01130, EC 1.1.1.205). Catalysed by IMP dehydrogenase: IMPDH1 (102967384), IMPDH2 (102970926).
Xanthosine 5'-phosphate <=> Xanthine. Xanthosine 5'-phosphate + Diphosphate <=> Xanthine + 5-Phospho-alpha-D-ribose 1-diphosphate (R02142, EC 2.4.2.8). Catalysed by hypoxanthine phosphoribosyltransferase: HPRT1 (102954897).
Xanthosine 5'-phosphate <=> Xanthosine. Xanthosine 5'-phosphate + H2O <=> Xanthosine + Orthophosphate (R02719, EC 3.1.3.5). Catalysed by 5'-nucleotidase: NT5M (102950034), NT5C1B (102958732), NT5C (102962085), NT5C1A (102962499), NT5DC4 (102966455), NT5C2 (102967301); 5'-nucleotidase: NT5E (102965661).
Xanthosine <=> Xanthine. Xanthosine + Orthophosphate <=> Xanthine + alpha-D-Ribose 1-phosphate (R02297, EC 2.4.2.1). Catalysed by purine-nucleoside phosphorylase: PNP (102955936).
AMP <=> ADP. Nucleoside triphosphate + AMP <=> NDP + ADP (R00333, EC 2.7.4.10). Catalysed by nucleoside-triphosphate--adenylate kinase: AK3 (102951330).
L-Asparagine <=> L-Aspartate. L-Asparagine + H2O <=> L-Aspartate + Ammonia (R00485, EC 3.5.1.1). Catalysed by L-asparaginase / beta-aspartyl-peptidase: ASRGL1 (102950819).
Sulfate <=> Adenylyl sulfate. ATP + Sulfate <=> Diphosphate + Adenylyl sulfate (R00529, EC 2.7.7.4). Catalysed by 3'-phosphoadenosine 5'-phosphosulfate synthase: PAPSS2 (102957567), PAPSS1 (102972837).
L-Asparagine <=> L-Aspartate. ATP + L-Aspartate + L-Glutamine + H2O <=> AMP + Diphosphate + L-Asparagine + L-Glutamate (R00578, EC 6.3.5.4). Catalysed by asparagine synthase (glutamine-hydrolysing): ASNS (102965658).
N-Acetylornithine <=> L-Ornithine. N-Acetylornithine + H2O <=> Acetate + L-Ornithine (R00669, EC 3.5.1.14). Catalysed by aminoacylase: ACY1 (102948715).
(S)-Lactate <=> Pyruvate. (S)-Lactate + NAD+ <=> Pyruvate + NADH + H+ (R00703, EC 1.1.1.27). Catalysed by L-lactate dehydrogenase: 102954028, LDHAL6B (102957287), LDHB (102965110), LDHA (102971970), LDHC (102972832).
Ethanol <=> Acetaldehyde. Ethanol + NADP+ <=> Acetaldehyde + NADPH + H+ (R00746, EC 1.1.1.2). Catalysed by alcohol dehydrogenase (NADP+): AKR1A1 (102953655).
Ethanol <=> Acetaldehyde. Ethanol + NAD+ <=> Acetaldehyde + NADH + H+ (R00754, EC 1.1.1.1). Catalysed by S-(hydroxymethyl)glutathione dehydrogenase / alcohol dehydrogenase: ADH5 (102971488); alcohol dehydrogenase 1/7: 102970414.
5-Phosphoribosylamine <=> 5-Phospho-alpha-D-ribose 1-diphosphate. 5-Phosphoribosylamine + Diphosphate + L-Glutamate <=> L-Glutamine + 5-Phospho-alpha-D-ribose 1-diphosphate + H2O (R01072, EC 2.4.2.14). Catalysed by amidophosphoribosyltransferase: PPAT (102951730).
L-Leucine <=> 4-Methyl-2-oxopentanoate. L-Leucine + 2-Oxoglutarate <=> 4-Methyl-2-oxopentanoate + L-Glutamate (R01090, EC 2.6.1.42). Catalysed by branched-chain amino acid aminotransferase: BCAT1, BCAT2.
Butanoyl-CoA <=> Crotonoyl-CoA. Butanoyl-CoA + FAD <=> FADH2 + Crotonoyl-CoA (R01175, EC 1.3.3.6, 1.3.8.1, 1.3.8.7). Catalysed by acyl-CoA oxidase: ACOX3, ACOX1; butyryl-CoA dehydrogenase: ACADS (102956610); acyl-CoA dehydrogenase: ACADM (102961751); short-chain 2-methylacyl-CoA dehydrogenase: ACADSB (102951023).
alpha-D-Glucose <=> beta-D-Glucose (R01602, EC 5.1.3.3). Catalysed by aldose 1-epimerase: GALM (102971497).
beta-D-Glucose <=> beta-D-Glucose 6-phosphate. ATP + beta-D-Glucose <=> ADP + beta-D-Glucose 6-phosphate (R01600, EC 2.7.1.1, 2.7.1.2). Catalysed by hexokinase: HK3, HK1, HKDC1, HK2; glucokinase: GCK.
beta-D-Glucose <=> beta-D-Glucose 6-phosphate. beta-D-Glucose + ADP <=> beta-D-Glucose 6-phosphate + AMP (R09086, EC 2.7.1.147). Catalysed by ADP-dependent glucokinase: ADPGK (102961110).
alpha-D-Glucose <=> alpha-D-Glucose 6-phosphate. ATP + alpha-D-Glucose <=> ADP + alpha-D-Glucose 6-phosphate (R01786, EC 2.7.1.1, 2.7.1.2). Catalysed by hexokinase: HK3, HK1, HKDC1, HK2; glucokinase: GCK.
(S)-3-Hydroxybutanoyl-CoA <=> Acetoacetyl-CoA. (S)-3-Hydroxybutanoyl-CoA + NAD+ <=> Acetoacetyl-CoA + NADH + H+ (R01975, EC 1.1.1.35). Catalysed by 3-hydroxyacyl-CoA dehydrogenase: HADH (102972274); enoyl-CoA hydratase / 3-hydroxyacyl-CoA dehydrogenase / 3,2-trans-enoyl-CoA isomerase: EHHADH (102965690).
2-Hexaprenyl-3-methyl-5-hydroxy-6-methoxy-1,4-benzoquinone <=> Ubiquinone-6. 2-Hexaprenyl-3-methyl-5-hydroxy-6-methoxy-1,4-benzoquinone + S-Adenosyl-L-methionine <=> Ubiquinone-6 + S-Adenosyl-L-homocysteine (R02175, EC 2.1.1.64). Catalysed by polyprenyldihydroxybenzoate methyltransferase / 3-demethylubiquinol 3-O-methyltransferase: COQ3.
Bilirubin <=> Bilirubin beta-diglucuronide. 2 UDP-glucuronate + Bilirubin <=> 2 UDP + Bilirubin beta-diglucuronide (R02389, EC 2.4.1.17). Catalysed by glucuronosyltransferase: UGT1A1 (102959578), 102967993, UGT2A1 (102968284).
Bilirubin beta-diglucuronide <=> D-Urobilinogen. Bilirubin beta-diglucuronide + 2 H2O + 3 Reduced acceptor <=> D-Urobilinogen + 2 D-Glucuronate + 3 Acceptor (R04979, EC 3.2.1.31). Catalysed by beta-glucuronidase: GUSB (102964512).
Bilirubin <=> Biliverdin. Bilirubin + NAD+ <=> Biliverdin + NADH + H+ (R02391, EC 1.3.1.24). Catalysed by biliverdin reductase: BLVRA (102957548); biliverdin reductase / flavin reductase: BLVRB (102957700).
Bilirubin <=> Biliverdin. Bilirubin + NADP+ <=> Biliverdin + NADPH + H+ (R02393, EC 1.3.1.24). Catalysed by biliverdin reductase: BLVRA; biliverdin reductase / flavin reductase: BLVRB.
Prunasin <=> Mandelonitrile. Prunasin + H2O <=> Mandelonitrile + D-Glucose (R02558, EC 3.2.1.21). Catalysed by beta-glucosidase: GBA3.
Long-chain acyl-CoA <=> Long-chain fatty acid. Long-chain acyl-CoA + H2O <=> Long-chain fatty acid + CoA (R09450, EC 3.1.2.2). Catalysed by acyl-coenzyme A thioesterase 1/2/4: 102962890, 102963445; acyl-coenzyme A thioesterase THEM4: THEM4 (102968396); acyl-coenzyme A thioesterase 7: ACOT7 (102956825); acyl-coenzyme A thioesterase THEM5: THEM5 (102961219).
Long-chain acyl-CoA <=> Long-chain alcohol. Long-chain acyl-CoA + 2 NADPH + 2 H+ <=> Long-chain alcohol + 2 NADP+ + CoA (R10104, EC 1.2.1.84). Catalysed by alcohol-forming fatty acyl-CoA reductase: FAR2 (102964902), FAR1 (102966354).
Prunasin <=> Amygdalin. Prunasin + D-Glucose <=> Amygdalin + H2O (R02985, EC 3.2.1.21). Catalysed by beta-glucosidase: GBA3.
(S)-3-Hydroxybutanoyl-CoA <=> Crotonoyl-CoA. (S)-3-Hydroxybutanoyl-CoA <=> Crotonoyl-CoA + H2O (R03026, EC 4.2.1.17). Catalysed by enoyl-CoA hydratase: ECHS1 (102968257); enoyl-CoA hydratase / 3-hydroxyacyl-CoA dehydrogenase / 3,2-trans-enoyl-CoA isomerase: EHHADH; enoyl-CoA hydratase / long-chain 3-hydroxyacyl-CoA dehydrogenase: HADHA (102966470).
(S)-2-Methylbutanoyl-CoA <=> 2-Methylbut-2-enoyl-CoA. (S)-2-Methylbutanoyl-CoA + Acceptor <=> 2-Methylbut-2-enoyl-CoA + Reduced acceptor (R03172, EC 1.3.8.1, 1.3.8.5, 1.3.8.7). Catalysed by butyryl-CoA dehydrogenase: ACADS; acyl-CoA dehydrogenase: ACADM; short-chain 2-methylacyl-CoA dehydrogenase: ACADSB.
Links (S)-2-Methylbutanoyl-CoA and CoA. (S)-2-Methylbutanoyl-CoA + Enzyme N6-(dihydrolipoyl)lysine <=> CoA + [Dihydrolipoyllysine-residue (2-methylpropanoyl)transferase] S-(2-methylbutanoyl)dihydrolipoyllysine (R03174, EC 2.3.1.168). Catalysed by 2-oxoisovalerate dehydrogenase E2 component (dihydrolipoyl transacylase): DBT (102960876).
Lathosterol <=> 5alpha-Cholest-8-en-3beta-ol (R03353, EC 5.3.3.5). Catalysed by cholestenol Delta-isomerase: EBP.
Calcidiol <=> Vitamin D3. Calcidiol + [Oxidized NADPH---hemoprotein reductase] + H2O <=> Vitamin D3 + [Reduced NADPH---hemoprotein reductase] + Oxygen (R03611, EC 1.14.14.24). Catalysed by vitamin D 25-hydroxylase: 102966741.
5-Phosphoribosylamine <=> 5'-Phosphoribosylglycinamide. ATP + 5-Phosphoribosylamine + Glycine <=> ADP + Orthophosphate + 5'-Phosphoribosylglycinamide (R04144, EC 6.3.4.13). Catalysed by phosphoribosylamine--glycine ligase / phosphoribosylglycinamide formyltransferase / phosphoribosylformylglycinamidine cyclo-ligase: GART (102956979).
5'-Phosphoribosylglycinamide <=> 5'-Phosphoribosyl-N-formylglycinamide. 10-Formyltetrahydrofolate + 5'-Phosphoribosylglycinamide <=> Tetrahydrofolate + 5'-Phosphoribosyl-N-formylglycinamide (R04325, EC 2.1.2.2). Catalysed by phosphoribosylamine--glycine ligase / phosphoribosylglycinamide formyltransferase / phosphoribosylformylglycinamidine cyclo-ligase: GART.
5'-Phosphoribosyl-N-formylglycinamide <=> 2-(Formamido)-N1-(5'-phosphoribosyl)acetamidine. ATP + 5'-Phosphoribosyl-N-formylglycinamide + L-Glutamine + H2O <=> ADP + Orthophosphate + 2-(Formamido)-N1-(5'-phosphoribosyl)acetamidine + L-Glutamate (R04463, EC 6.3.5.3). Catalysed by phosphoribosylformylglycinamidine synthase: PFAS (102956385).
2-(Formamido)-N1-(5'-phosphoribosyl)acetamidine <=> Aminoimidazole ribotide. ATP + 2-(Formamido)-N1-(5'-phosphoribosyl)acetamidine <=> ADP + Orthophosphate + Aminoimidazole ribotide (R04208, EC 6.3.3.1). Catalysed by phosphoribosylamine--glycine ligase / phosphoribosylglycinamide formyltransferase / phosphoribosylformylglycinamidine cyclo-ligase: GART.
1-(5-Phospho-D-ribosyl)-5-amino-4-imidazolecarboxylate <=> Aminoimidazole ribotide. 1-(5-Phospho-D-ribosyl)-5-amino-4-imidazolecarboxylate <=> Aminoimidazole ribotide + CO2 (R04209, EC 4.1.1.21). Catalysed by phosphoribosylaminoimidazole carboxylase / phosphoribosylaminoimidazole-succinocarboxamide synthase: PAICS (102951236).
1-(5-Phospho-D-ribosyl)-5-amino-4-imidazolecarboxylate <=> 1-(5'-Phosphoribosyl)-5-amino-4-(N-succinocarboxamide)-imidazole. ATP + 1-(5-Phospho-D-ribosyl)-5-amino-4-imidazolecarboxylate + L-Aspartate <=> ADP + Orthophosphate + 1-(5'-Phosphoribosyl)-5-amino-4-(N-succinocarboxamide)-imidazole (R04591, EC 6.3.2.6). Catalysed by phosphoribosylaminoimidazole carboxylase / phosphoribosylaminoimidazole-succinocarboxamide synthase: PAICS.
1-(5'-Phosphoribosyl)-5-amino-4-(N-succinocarboxamide)-imidazole <=> 1-(5'-Phosphoribosyl)-5-amino-4-imidazolecarboxamide. 1-(5'-Phosphoribosyl)-5-amino-4-(N-succinocarboxamide)-imidazole <=> Fumarate + 1-(5'-Phosphoribosyl)-5-amino-4-imidazolecarboxamide (R04559, EC 4.3.2.2). Catalysed by adenylosuccinate lyase: ADSL (102952342).
1-(5'-Phosphoribosyl)-5-amino-4-imidazolecarboxamide <=> 1-(5'-Phosphoribosyl)-5-formamido-4-imidazolecarboxamide. 10-Formyltetrahydrofolate + 1-(5'-Phosphoribosyl)-5-amino-4-imidazolecarboxamide <=> Tetrahydrofolate + 1-(5'-Phosphoribosyl)-5-formamido-4-imidazolecarboxamide (R04560, EC 2.1.2.3). Catalysed by phosphoribosylaminoimidazolecarboxamide formyltransferase / IMP cyclohydrolase: ATIC.
(2S,3S)-3-Hydroxy-2-methylbutanoyl-CoA <=> 2-Methylacetoacetyl-CoA. (2S,3S)-3-Hydroxy-2-methylbutanoyl-CoA + NAD+ <=> 2-Methylacetoacetyl-CoA + NADH + H+ (R04203, EC 1.1.1.178, 1.1.1.35). Catalysed by 3-hydroxyacyl-CoA dehydrogenase: HADH; enoyl-CoA hydratase / 3-hydroxyacyl-CoA dehydrogenase / 3,2-trans-enoyl-CoA isomerase: EHHADH; 3-hydroxyacyl-CoA dehydrogenase / 3-hydroxy-2-methylbutyryl-CoA dehydrogenase: HSD17B10 (102956982).
(2S,3S)-3-Hydroxy-2-methylbutanoyl-CoA <=> 2-Methylbut-2-enoyl-CoA. (2S,3S)-3-Hydroxy-2-methylbutanoyl-CoA <=> 2-Methylbut-2-enoyl-CoA + H2O (R04204, EC 4.2.1.17). Catalysed by enoyl-CoA hydratase: ECHS1; enoyl-CoA hydratase / 3-hydroxyacyl-CoA dehydrogenase / 3,2-trans-enoyl-CoA isomerase: EHHADH; enoyl-CoA hydratase / long-chain 3-hydroxyacyl-CoA dehydrogenase: HADHA.
Lathosterol <=> 7-Dehydrocholesterol. Lathosterol + 2 Ferrocytochrome b5 + Oxygen + 2 H+ <=> 7-Dehydrocholesterol + 2 Ferricytochrome b5 + 2 H2O (R07215, EC 1.14.19.20). Catalysed by Delta7-sterol 5-desaturase: SC5D.
1,7-Dimethylxanthine <=> Caffeine. Caffeine + NADPH + Oxygen + H+ <=> 1,7-Dimethylxanthine + NADP+ + Formaldehyde + H2O (R07939, EC 1.14.14.1). Catalysed by cytochrome P450 family 1 subfamily A2: 102966939.
1,7-Dimethylxanthine <=> 5-Acetylamino-6-formylamino-3-methyluracil (R07940, EC 2.3.1.5). Catalysed by arylamine N-acetyltransferase: NAT1 (102955781).
1,7-Dimethylxanthine <=> 1,7-Dimethyluric acid. 1,7-Dimethylxanthine + Oxygen + H2O <=> 1,7-Dimethyluric acid + Hydrogen peroxide (R07977, EC 1.17.3.2). Catalysed by xanthine dehydrogenase/oxidase: 102969928.
alpha-D-Glucose <=> alpha-D-Glucose 6-phosphate. alpha-D-Glucose + ADP <=> alpha-D-Glucose 6-phosphate + AMP (R09085, EC 2.7.1.147). Catalysed by ADP-dependent glucokinase: ADPGK.
Very-long-chain (3R)-3-hydroxyacyl-CoA <=> Very-long-chain 3-oxoacyl-CoA. Very-long-chain (3R)-3-hydroxyacyl-CoA + NADP+ <=> Very-long-chain 3-oxoacyl-CoA + NADPH + H+ (R10826, EC 1.1.1.330). Catalysed by 17beta-estradiol 17-dehydrogenase / very-long-chain 3-oxoacyl-CoA reductase: HSD17B12 (102963001).
Very-long-chain (3R)-3-hydroxyacyl-CoA <=> Very-long-chain trans-2,3-dehydroacyl-CoA. Very-long-chain (3R)-3-hydroxyacyl-CoA <=> Very-long-chain trans-2,3-dehydroacyl-CoA + H2O (R10827, EC 4.2.1.134). Catalysed by very-long-chain (3R)-3-hydroxyacyl-CoA dehydratase: HACD2 (102949189), HACD4 (102960714), HACD3 (102962823), HACD1 (102968266).
Very-long-chain trans-2,3-dehydroacyl-CoA <=> Very-long-chain acyl-CoA. Very-long-chain acyl-CoA + NADP+ <=> Very-long-chain trans-2,3-dehydroacyl-CoA + NADPH + H+ (R10828, EC 1.3.1.93). Catalysed by very-long-chain enoyl-CoA reductase: TECR (102959844).
UDP-glucose <=> D-Glucose 1-phosphate. UDP-glucose + H2O <=> UMP + D-Glucose 1-phosphate (R00287, EC 3.6.1.9). Catalysed by ectonucleotide pyrophosphatase/phosphodiesterase family member 1/3: ENPP1 (102949274), ENPP3 (102951057).
UDP-glucose <=> D-Glucose 1-phosphate. UTP + D-Glucose 1-phosphate <=> Diphosphate + UDP-glucose (R00289, EC 2.7.7.9). Catalysed by UTP--glucose-1-phosphate uridylyltransferase: UGP2 (102950424).
UDP-glucose <=> Amylose. UDP-glucose + Amylose <=> UDP + Amylose (R00292, EC 2.4.1.11). Catalysed by glycogen synthase: GYS1 (102950123), GYS2 (102965400); glycogenin: GYG2 (102959321), GYG1 (102968386).
D-Fructose <=> D-Fructose 6-phosphate. ATP + D-Fructose <=> ADP + D-Fructose 6-phosphate (R00760, EC 2.7.1.1). Catalysed by hexokinase: HK3, HK1, HKDC1, HK2.
Sucrose <=> D-Fructose. Sucrose + H2O <=> D-Fructose + D-Glucose (R00801, EC 3.2.1.10, 3.2.1.20, 3.2.1.48). Catalysed by sucrase-isomaltase: SI (102964729); maltase-glucoamylase: MGAM (102963503), MGAM2 (102963785); lysosomal alpha-glucosidase: GAA (102956310); neutral alpha-glucosidase C: GANC (102960521).
(S)-3-Methyl-2-oxopentanoic acid + Enzyme N6-(lipoyl)lysine <=> [Dihydrolipoyllysine-residue (2-methylpropanoyl)transferase] S-(2-methylbutanoyl)dihydrolipoyllysine + CO2 (R04225, EC 1.2.4.4). Catalysed by 2-oxoisovalerate dehydrogenase E1 component subunit alpha: BCKDHA (102960450); 2-oxoisovalerate dehydrogenase E1 component subunit beta: BCKDHB (102961522).
Episterol + 2 Ferrocytochrome b5 + Oxygen + 2 H+ <=> 5,7,24(28)-Ergostatrienol + 2 Ferricytochrome b5 + 2 H2O (R07505). Catalysed by Delta7-sterol 5-desaturase: SC5D.
Enzyme N6-(dihydrolipoyl)lysine + NAD+ <=> Enzyme N6-(lipoyl)lysine + NADH + H+ (R07618, EC 1.8.1.4). Catalysed by dihydrolipoyl dehydrogenase: DLD.

[Other genes on the map]
PDHX (102957491): dihydrolipoamide dehydrogenase-binding protein of pyruvate dehydrogenase complex [K13997]
IMPAD1 (102950783): inositol monophosphatase domain containing 1 [K15759; EC 3.1.3.7]

[Modules complete in this genome]
C10-C20 isoprenoid biosynthesis, non-plant eukaryotes (M00367)
C5 isoprenoid biosynthesis, mevalonate pathway (M00095)
Heme biosynthesis, animals and fungi, glycine => heme (M00868)
